iCfel (maureencarey/paradigm): Drug metabolism - other enzymes
Organism: an organism or community that the file does not name
3 reactions.
The model file names no subsystems; reactions are grouped by the subsystem or pathway that their identifiers have in BiGG, VMH, KEGG or MetaCyc, so a group may be only a fragment of its pathway.

- Oxidized flavoprotein (cytochrome P-450) + H+ + NADPH => Reduced flavoprotein (cytochrome P-450) + NADP+ in the cytoplasm. Cytochrome P-450 reductase, cytosol (EC 1.6.2.4), no gene assigned.
- 6-Thioinosine-5'-monophosphate + H2O + NAD+ => 6-Thioxanthine 5'-monophosphate + H+ + NADH in the cytoplasm. 6-thioinosine 5'-monophosphate:NAD oxidoreductase (EC 1.1.1.205), no gene assigned.
- 6-Thioxanthine 5'-monophosphate + ATP + L-Glutamine + H2O => 6-Thioguanosine monophosphate + AMP + L-Glutamate + 2 H+ + Diphosphate in the cytoplasm. 6-thioxanthine 5'-monophosphate:L-glutamine amido-ligase (EC 6.3.5.2), no gene assigned.